2-Oxocarboxylic acid metabolism - Clostridium botulinum B1 Okra
KEGG pathway cbb01210
Organism: Clostridium botulinum B1 Okra (Prokaryotes > Bacteria > Clostridia > Clostridium)
Genes are placed on KEGG's reference pathway by orthology. The organism may not use every step.
Class: Pathway map

2-Oxocarboxylic acids, also called 2-oxo acids and alpha-keto acids, are the most elementary set of metabolites that includes pyruvate (2-oxopropanoate), 2-oxobutanoate, oxaloacetate (2-oxosuccinate) and 2-oxoglutarate. This diagram illustrates the architecture of chain extension and modification reaction modules for 2-oxocarboxylic acids. The chain extension module RM001 is a tricarboxylic pathway where acetyl-CoA derived carbon is used to extend the chain length by one. The chain modification modules RM002 (including RM032) and RM033, together with a reductive amination step (RC00006 or RC00036), generate basic and branched-chain amino acids, respectively. The modification module RM030 is used in the biosynthesis of glucosinolates, a class of plant secondary metabolites, for conversion to oxime followed by addition of thio-glucose moiety. Furthermore, the chain extension from 2-oxoadipate to 2-oxosuberate is followed by coenzyme B biosynthesis in methonogenic archaea.

Citrate cycle, first carbon oxidation, oxaloacetate => 2-oxoglutarate (module M00010, complete in this genome):
Step 1: Oxaloacetate + Acetyl-CoA => Citrate. Citrate + CoA <=> Acetyl-CoA + H2O + Oxaloacetate (R00351, EC 2.3.3.3). Catalysed by citrate (Re)-synthase: CLD_0326.
Step 2: Citrate => Isocitrate. Citrate <=> cis-Aconitate + H2O (R01325, EC 4.2.1.3). Catalysed by aconitate hydratase A / 2-methylisocitrate dehydratase: CLD_0325. Then: Isocitrate <=> cis-Aconitate + H2O (R01900, EC 4.2.1.3). Catalysed by aconitate hydratase A / 2-methylisocitrate dehydratase: CLD_0325. Alternatively: Citrate <=> Isocitrate (R01324, EC 4.2.1.3). Catalysed by aconitate hydratase A / 2-methylisocitrate dehydratase: CLD_0325.
Step 3: Isocitrate => 2-Oxoglutarate. Isocitrate + NAD+ <=> 2-Oxoglutarate + CO2 + NADH + H+ (R00709, EC 1.1.1.41). Catalysed by isocitrate dehydrogenase (NAD+): CLD_0324.

Pyruvate oxidation, pyruvate => acetyl-CoA (module M00307, complete in this genome):
Step 1: Pyruvate + Thiamin diphosphate => 2-(alpha-Hydroxyethyl)thiamine diphosphate. Reaction R00014. No gene is listed for this step.
Step 2: 2-(alpha-Hydroxyethyl)thiamine diphosphate + Enzyme N6-(lipoyl)lysine => [Dihydrolipoyllysine-residue acetyltransferase] S-acetyldihydrolipoyllysine + Thiamin diphosphate. Reaction R03270. No gene is listed for this step.
Step 3: [Dihydrolipoyllysine-residue acetyltransferase] S-acetyldihydrolipoyllysine => Acetyl-CoA + Enzyme N6-(dihydrolipoyl)lysine. Acetyl-CoA + Enzyme N6-(dihydrolipoyl)lysine <=> CoA + [Dihydrolipoyllysine-residue acetyltransferase] S-acetyldihydrolipoyllysine (R02569, EC 2.3.1.12). Catalysed by pyruvate dehydrogenase E2 component (dihydrolipoyllysine-residue acetyltransferase): acoC (CLD_2922).
  Alternative to steps 1-3: Pyruvate => Acetyl-CoA. Pyruvate + CoA + NAD+ <=> Acetyl-CoA + CO2 + NADH + H+ (R00209, EC 1.2.1.104). Catalysed by dihydrolipoyl dehydrogenase: CLD_0066, acoL (CLD_2921); pyruvate dehydrogenase E2 component (dihydrolipoyllysine-residue acetyltransferase): acoC. Alternatively: 2 Reduced ferredoxin + Acetyl-CoA + CO2 + 2 H+ <=> 2 Oxidized ferredoxin + Pyruvate + CoA (R01196, EC 1.2.7.1, 1.2.7.11). Catalysed by 2-oxoglutarate/2-oxoacid ferredoxin oxidoreductase subunit alpha: CLD_1083; 2-oxoglutarate/2-oxoacid ferredoxin oxidoreductase subunit beta: CLD_1084; pyruvate-ferredoxin/flavodoxin oxidoreductase: CLD_1814, CLD_3375. Alternatively: Pyruvate + CoA + Oxidized flavodoxin <=> Acetyl-CoA + CO2 + Reduced flavodoxin (R10866, EC 1.2.8.1). Catalysed by pyruvate-ferredoxin/flavodoxin oxidoreductase: CLD_1814, CLD_3375.
Step 4: Enzyme N6-(dihydrolipoyl)lysine => Enzyme N6-(lipoyl)lysine. Enzyme N6-(dihydrolipoyl)lysine + NAD+ <=> Enzyme N6-(lipoyl)lysine + NADH + H+ (R07618, EC 1.8.1.4). Catalysed by dihydrolipoyl dehydrogenase: CLD_0066, acoL.

Further reactions:
  (R)-2,3-Dihydroxy-3-methylbutanoate => 3-Methyl-2-oxobutanoic acid. (R)-2,3-Dihydroxy-3-methylbutanoate <=> 3-Methyl-2-oxobutanoic acid + H2O (R04441, EC 4.2.1.9). Catalysed by dihydroxy-acid dehydratase: ilvD (CLD_0459).
  3-Methyl-2-oxobutanoic acid <=> L-Valine. L-Valine + 2-Oxoglutarate <=> 3-Methyl-2-oxobutanoic acid + L-Glutamate (R01214, EC 2.6.1.42). Catalysed by branched-chain amino acid aminotransferase: CLD_1818.
  (R)-2,3-Dihydroxy-3-methylpentanoate => (S)-3-Methyl-2-oxopentanoic acid. (R)-2,3-Dihydroxy-3-methylpentanoate <=> (S)-3-Methyl-2-oxopentanoic acid + H2O (R05070, EC 4.2.1.9). Catalysed by dihydroxy-acid dehydratase: ilvD.
  (S)-3-Methyl-2-oxopentanoic acid <=> L-Isoleucine. L-Isoleucine + 2-Oxoglutarate <=> (S)-3-Methyl-2-oxopentanoic acid + L-Glutamate (R02199, EC 2.6.1.42). Catalysed by branched-chain amino acid aminotransferase: CLD_1818.
  L-Aspartate => 4-Phospho-L-aspartate. ATP + L-Aspartate <=> ADP + 4-Phospho-L-aspartate (R00480, EC 2.7.2.4). Catalysed by aspartate kinase: lysC (CLD_1184), dapG (CLD_2231), CLD_2915.
  4-Phospho-L-aspartate => L-Aspartate 4-semialdehyde. L-Aspartate 4-semialdehyde + Orthophosphate + NADP+ <=> 4-Phospho-L-aspartate + NADPH + H+ (R02291, EC 1.2.1.11). Catalysed by aspartate-semialdehyde dehydrogenase: asd (CLD_1384).
  Links 2-Oxoglutarate + L-Phenylalanine and L-Glutamate + Phenylpyruvate. L-Phenylalanine + 2-Oxoglutarate <=> Phenylpyruvate + L-Glutamate (R00694, EC 2.6.1.1). Catalysed by aspartate aminotransferase: aspB (CLD_2242), aspB (CLD_2836); aspartate aminotransferase: CLD_3552.
  Links 2-Oxoglutarate + L-Tyrosine and L-Glutamate + 3-(4-Hydroxyphenyl)pyruvate. L-Tyrosine + 2-Oxoglutarate <=> 3-(4-Hydroxyphenyl)pyruvate + L-Glutamate (R00734, EC 2.6.1.1). Catalysed by aspartate aminotransferase: aspB; aspartate aminotransferase: CLD_3552.
  2-Oxoglutarate => Succinyl-CoA. 2 Reduced ferredoxin + Succinyl-CoA + CO2 + 2 H+ <=> 2 Oxidized ferredoxin + 2-Oxoglutarate + CoA (R01197, EC 1.2.7.11, 1.2.7.3). Catalysed by 2-oxoglutarate/2-oxoacid ferredoxin oxidoreductase subunit alpha: CLD_1083; 2-oxoglutarate/2-oxoacid ferredoxin oxidoreductase subunit beta: CLD_1084; 2-oxoglutarate ferredoxin oxidoreductase subunit delta: CLD_1082; 2-oxoglutarate ferredoxin oxidoreductase subunit gamma: CLD_1085.
  2-Oxoglutarate => Succinyl-CoA. 2-Oxoglutarate + CoA + NAD+ <=> Succinyl-CoA + CO2 + NADH + H+ (R08549, EC 1.2.1.105). Catalysed by dihydrolipoyl dehydrogenase: CLD_0066, acoL.
  2-Oxoadipate => Glutaryl-CoA. 2-Oxoadipate + CoA + NAD+ <=> Glutaryl-CoA + CO2 + NADH + H+ (R01933, EC 1.2.1.-). Catalysed by dihydrolipoyl dehydrogenase: CLD_0066, acoL.
  2-Oxoadipate <=> L-2-Aminoadipate. L-2-Aminoadipate + 2-Oxoglutarate <=> 2-Oxoadipate + L-Glutamate (R01939, EC 2.6.1.39). Catalysed by 2-aminoadipate transaminase: CLD_2838.
  3-Methyl-2-oxobutanoic acid => 2-Methylpropanoyl-CoA. 3-Methyl-2-oxobutanoic acid + CoA + NAD+ <=> 2-Methylpropanoyl-CoA + CO2 + NADH + H+ (R01210, EC 1.2.1.25). Catalysed by dihydrolipoyl dehydrogenase: CLD_0066, acoL.
  2-Oxobutanoate <=> (S)-2-Aminobutanoate. (S)-2-Aminobutanoate + 2-Oxoglutarate <=> 2-Oxobutanoate + L-Glutamate (R10991, EC 2.6.1.42). Catalysed by branched-chain amino acid aminotransferase: CLD_1818.
  (S)-3-Methyl-2-oxopentanoic acid => (S)-2-Methylbutanoyl-CoA. (S)-3-Methyl-2-oxopentanoic acid + CoA + NAD+ <=> (S)-2-Methylbutanoyl-CoA + CO2 + NADH + H+ (R03171, EC 1.2.1.25). Catalysed by dihydrolipoyl dehydrogenase: CLD_0066, acoL.
  Oxaloacetate <=> L-Aspartate. L-Aspartate + 2-Oxoglutarate <=> Oxaloacetate + L-Glutamate (R00355, EC 2.6.1.1). Catalysed by aspartate aminotransferase: aspB; aspartate aminotransferase: CLD_3552.
  4-Methyl-2-oxopentanoate <=> L-Leucine. L-Leucine + 2-Oxoglutarate <=> 4-Methyl-2-oxopentanoate + L-Glutamate (R01090, EC 2.6.1.42). Catalysed by branched-chain amino acid aminotransferase: CLD_1818.
  4-Methyl-2-oxopentanoate => 3-Methylbutanoyl-CoA. 4-Methyl-2-oxopentanoate + CoA + NAD+ <=> 3-Methylbutanoyl-CoA + CO2 + NADH + H+ (R01651, EC 1.2.1.25). Catalysed by dihydrolipoyl dehydrogenase: CLD_0066, acoL.
  L-Alanine <=> Pyruvate. L-Alanine + Glyoxylate <=> Pyruvate + Glycine (R00369, EC 2.6.1.-). Catalysed by 2-aminoadipate transaminase: CLD_2838.
  Links 2-Oxo-5-methylthiopentanoic acid and Homomethionine. 2-Oxo-5-methylthiopentanoic acid + L-Amino acid <=> Homomethionine + 2-Oxo acid (R08622, EC 2.6.1.-). Catalysed by branched-chain amino acid aminotransferase: CLD_1818.
  Links 2-Oxo-6-methylthiohexanoic acid and Dihomomethionine. 2-Oxo-6-methylthiohexanoic acid + L-Amino acid <=> Dihomomethionine + 2-Oxo acid (R08626, EC 2.6.1.-). Catalysed by branched-chain amino acid aminotransferase: CLD_1818.

Modules complete in this genome:
  Citrate cycle, first carbon oxidation, oxaloacetate => 2-oxoglutarate (M00010)
  Pyruvate oxidation, pyruvate => acetyl-CoA (M00307)
